# Quorum sensing - Xanthomonas sp. ISO98C4
KEGG pathway xan02024
Organism: Xanthomonas sp. ISO98C4 (Prokaryotes > Bacteria > other Gammaproteobacteria > Xanthomonas)
Projected from a reference pathway through KEGG orthologs, so not all of it need apply to this organism.
Only part of this genome's gene assignments is listed here.
Class: Cellular Processes > Cellular community - prokaryotes

Quorum sensing (QS) is a regulatory system that allows bacteria to share information about cell density and adjust gene expression accordingly. All QS bacteria produce and release chemical signal molecules called autoinducers (AIs) that increase in concentration as a function of cell density. The most commonly studied AIs belong to one of the following three categories: acylated homoserine lactones, also referred to as AI-1, used by Gram-negative bacteria; peptide signals, used by Gram-positive bacteria; and AI-2, used by both Gram-negative and Gram-positive bacteria. QS can be divided into at least 4 steps: production of AIs by the bacterial cell; release of AIs, either actively or passively, into the surrounding environment; recognition of AIs by specific receptors; and leading to changes in gene regulation once they exceed a threshold concentration. The processes controlled by QS include virulence, competence, conjugation, antibiotic production, motility, sporulation, and biofilm formation.

[Genes]
* AC801_09075: beta-mannosidase [K01218; EC 3.2.1.78]
* AC801_02305: anthranilate synthase component I [K01657; EC 4.1.3.27]
* AC801_14975: hypothetical protein [K01728; EC 4.2.2.2]
* secA (AC801_04080): preprotein translocase subunit SecA [K03070; EC 7.4.2.8]
* AC801_00915: preprotein translocase subunit SecB [K03071]
* AC801_04820: preprotein translocase subunit SecE [K03073]
* AC801_13475: preprotein translocase subunit SecG [K03075]
* secY (AC801_04995): preprotein translocase subunit SecY [K03076]
* AC801_06540: signal recognition particle [K03106; EC 3.6.5.4]
* AC801_09420: cell division protein FtsY [K03110]
* AC801_12775: preprotein translocase subunit YajC [K03210]
* AC801_22290: insertase [K03217]
* AC801_22540: conjugal transfer protein TrbL [K07344]
* AC801_17005: transcriptional regulator [K07666]
* AC801_09950: enoyl-CoA hydratase [K13816]
* AC801_03655: protease [K14645; EC 3.4.21.-]
* AC801_04670: peptidase S8 [K14645; EC 3.4.21.-]
* AC801_22545: conjugal transfer protein [K20266]
* AC801_22560: type II\/IV secretion system family protein [K20527; EC 7.4.2.8]
* AC801_22555: conjugal transfer protein TrbC [K20528]
* AC801_22550: type IV secretory pathway, VirB4 protein [K20530; EC 7.4.2.8]
* AC801_14855: type IV secretory pathway, TrbF protein [K20531]
* AC801_22535: type IV secretory pathway, TrbF protein [K20531]
* AC801_14860: conjugal transfer protein TrbG [K20532]
* AC801_22530: conjugal transfer protein TrbG [K20532]
* AC801_14865: conjugal transfer protein TrbI [K20533]
* AC801_22525: conjugal transfer protein TrbI [K20533]
